Shewanella_SEED_model (YongNie-PKU/GSMM-models): Citrate cycle (TCA cycle)
Organism: an organism or community that the file does not name
12 reactions and 11 genes.
The model file names no subsystems; reactions are grouped by the subsystem or pathway that their identifiers have in BiGG, VMH, KEGG or MetaCyc, so a group may be only a fragment of its pathway.

1. (S)-malate:NAD+ oxidoreductase (rxn00248_c0), EC 1.1.1.299, 1.1.1.37
   NAD + L-Malate <-> NADH + Oxaloacetate + H+  (cytosol_0)
   Genes: AAN53846.1 or AAN53846.1

2. acetyl CoA oxaloacetate C acetyltransferase thioester hydrolysing (rxn00256_c0), EC 2.3.3.1, 2.3.3.16, 2.3.3.3
   H2O + Acetyl-CoA + Oxaloacetate -> CoA + H+ + Citrate  (cytosol_0)
   Genes: AAN54977.1 or AAN57207.1

3. citrate hydro lyase cis aconitate forming (rxn00974_c0), EC 4.2.1.3, 4.2.1.4
   Citrate <-> H2O + cis-Aconitate  (cytosol_0)
   Genes: AAN53514.1 or (unknown gene and AAN53514.1)

4. isocitrate hydro lyase cis aconitate forming (rxn01388_c0), EC 4.2.1.3
   Isocitrate <-> H2O + cis-Aconitate  (cytosol_0)
   Genes: AAN53514.1 or (AAN53514.1 and unknown gene)

5. Succinate:CoA ligase (ADP-forming) (rxn00285_c0), EC 6.2.1.5
   ATP + CoA + Succinate <-> ADP + Phosphate + Succinyl-CoA  (cytosol_0)
   Genes: AAN54983.1 and AAN54984.1

6. succinyl-CoA:enzyme N6-(dihydrolipoyl)lysine S-succinyltransferase (rxn01872_c0), EC 2.3.1.61
   Succinyl-CoA + Dihydrolipoamide <-> CoA + S-Succinyldihydrolipoamide  (cytosol_0)
   Genes: AAN54982.1

7. 3-Carboxy-1-hydroxypropyl-ThPP:lipoamde (rxn02376_c0), EC 1.2.4.2
   Lipoamide + 3-Carboxy-1-hydroxypropyl-ThPP <-> TPP + S-Succinyldihydrolipoamide  (cytosol_0)
   Genes: AAN54981.1

8. 2-Oxoglutarate:Thiamin diphosphate 2-oxidoreductase(decarboxylating (rxn00441_c0), EC 1.2.4.2
   2-Oxoglutarate + TPP + H+ -> CO2 + 3-Carboxy-1-hydroxypropyl-ThPP  (cytosol_0)
   Genes: AAN54981.1

9. Isocitrate:NAD+ oxidoreductase (decarboxylating) (rxn00505_c0), EC 1.1.1.286, 1.1.1.41
   NAD + Isocitrate -> NADH + CO2 + 2-Oxoglutarate  (cytosol_0)
   Genes: AAN54598.1

10. S malate hydro lyase fumarate forming (rxn00799_c0), EC 4.2.1.2
   L-Malate <-> H2O + Fumarate  (cytosol_0)
   Genes: AAN55263.1

11. Isocitrate:NADP+ oxidoreductase (decarboxylating) (rxn01387_c0), EC 1.1.1.42
   NADP + Isocitrate <-> NADPH + H+ + Oxalosuccinate  (cytosol_0)
   Genes: AAN55658.1

12. oxalosuccinate carboxy lyase 2 oxoglutarate forming (rxn00199_c0), EC 1.1.1.42, 4.1.1.-
   H+ + Oxalosuccinate -> CO2 + 2-Oxoglutarate  (cytosol_0)
   Genes: AAN55658.1